Threonine and Lysine Metabolism in Escherichia coli str. K-12 substr. MG1655
Subsystem of iJO1366 (MEWorkbench/mewcore), a genome-scale metabolic model of Escherichia coli str. K-12 substr. MG1655. It holds 22 reactions and 20 genes.

- L-Allo-threonine -> Glycine + Acetaldehyde in the cytoplasm. L-allo-Threonine Aldolase (EC 4.1.2.5), encoded by glyA [b2551] or ltaE [b0870].
- ATP + L-Homoserine -> ADP + H+ + O-Phospho-L-homoserine in the cytoplasm. homoserine kinase (EC 2.7.1.39), encoded by thrB [b0003].
- O-Phospho-L-homoserine + H2O -> L-Threonine + Phosphate in the cytoplasm. threonine synthase (EC 4.2.3.1), encoded by thrC [b0004].
- L-Threonine -> Glycine + Acetaldehyde in the cytoplasm. Threonine aldolase (EC 4.1.2.5), encoded by glyA [b2551] or ltaE [b0870].
- NAD+ + L-Homoserine <-> H+ + NADH + L-Aspartate 4-semialdehyde in the cytoplasm. homoserine dehydrogenase (NADPH) (EC 1.1.1.3), encoded by metL [b3940] or thrA [b0002].
- L-Aspartate 4-semialdehyde + Pyruvate -> H+ + 2,3-Dihydrodipicolinate + 2 H2O in the cytoplasm. dihydrodipicolinate synthase (EC 4.2.1.52), encoded by dapA [b2478].
- H+ + 2,3-Dihydrodipicolinate + NADPH -> NADP+ + 2,3,4,5-Tetrahydrodipicolinate in the cytoplasm. dihydrodipicolinate reductase (NADPH) (EC 1.3.1.26), encoded by dapB [b0031].
- 2,3,4,5-Tetrahydrodipicolinate + Succinyl-CoA + H2O -> N-Succinyl-2-L-amino-6-oxoheptanedioate + CoA in the cytoplasm. tetrahydrodipicolinate succinylase (EC 2.3.1.117), encoded by dapD [b0166].
- N-Succinyl-LL-2,6-diaminoheptanedioate + 2-Oxoglutarate <-> L-Glutamate + N-Succinyl-2-L-amino-6-oxoheptanedioate in the cytoplasm. succinyldiaminopimelate transaminase (EC 2.6.1.17), encoded by argD [b3359].
- H+ + NADH + 2,3-Dihydrodipicolinate -> 2,3,4,5-Tetrahydrodipicolinate + NAD+ in the cytoplasm. dihydrodipicolinate reductase (NADPH) (EC 1.3.1.26), encoded by dapB [b0031].
- NADP+ + L-Aspartate 4-semialdehyde + Phosphate <-> H+ + 4-Phospho-L-aspartate + NADPH in the cytoplasm. aspartate-semialdehyde dehydrogenase (EC 1.2.1.11), encoded by asd [b3433].
- L-Aspartate + ATP <-> ADP + 4-Phospho-L-aspartate in the cytoplasm. aspartate kinase (EC 2.7.2.4), encoded by (thrA [b0002] or metL [b3940]) or lysC [b4024].
- NAD+ + L-Aspartate 4-semialdehyde + Phosphate <-> H+ + NADH + 4-Phospho-L-aspartate in the cytoplasm. aspartate-semialdehyde dehydrogenase (EC 1.2.1.11), encoded by asd [b3433].
- NADP+ + L-Homoserine <-> H+ + L-Aspartate 4-semialdehyde + NADPH in the cytoplasm. homoserine dehydrogenase (NADPH) (EC 1.1.1.3), encoded by metL [b3940] or thrA [b0002].
- H2O + L-Threonine O-3-phosphate -> L-Threonine + Phosphate in the periplasm. phospho-L-threonine phosphatase (periplasmic) (EC 3.1.3), encoded by aphA [b4055].
- N-Succinyl-LL-2,6-diaminoheptanedioate + H2O -> LL-2,6-Diaminoheptanedioate + Succinate in the cytoplasm. succinyl-diaminopimelate desuccinylase (EC 3.5.1.18), encoded by dapE [b2472].
- LL-2,6-Diaminoheptanedioate <-> meso-2,6-Diaminoheptanedioate in the cytoplasm. diaminopimelate epimerase (EC 5.1.1.7), encoded by dapF [b3809].
- H+ + meso-2,6-Diaminoheptanedioate -> L-Lysine + CO2 in the cytoplasm. diaminopimelate decarboxylase (EC 4.1.1.20), encoded by lysA [b2838].
- L-Lysine + H+ -> CO2 + 1,5-Diaminopentane in the cytoplasm. lysine decarboxylase (EC 4.1.1.18), encoded by ldcC [b0186] or cadA [b4131].
- NADP+ + L-Allo-threonine <-> H+ + NADPH + L-2-Amino-3-oxobutanoate in the cytoplasm. L-allo-threonine dehydrogenase (EC 1.1.1.381), encoded by ydfG [b1539].
- H+ + L-2-Amino-3-oxobutanoate -> CO2 + Aminoacetone in the cytoplasm. L-2-amino-3-oxobutanoate decarboxylation (spontaneous) (EC 1.1.1.381), spontaneous (no gene).
- H+ + NADH + Aminoacetone <-> NAD+ + 1-Aminopropan-2-ol in the cytoplasm. aminopropanol dehydrogenase reversible (EC 1.1.1.75), encoded by gldA [b3945].